Citric Acid Cycle in Bacillus subtilis subsp. subtilis str. 168
Subsystem of uh2_transposed_filled_constrained (YahyaFarooqi/AntiGEM), a genome-scale metabolic model of Bacillus subtilis subsp. subtilis str. 168. It holds 8 reactions and 14 genes.
The model file names no subsystems; reactions are grouped by the subsystem or pathway that their identifiers have in BiGG, VMH, KEGG or MetaCyc, so a group may be only a fragment of its pathway.

1. Succinate dehydrogenase (SUCD1), EC 1.3.5.1
   Flavin adenine dinucleotide oxidized + Succinate <-> Flavin adenine dinucleotide reduced + Fumarate  (cytosol)
   Genes: sdhC [BSU28450] and sdhA [BSU28440] and sdhB [BSU28430]

2. Fumarase (FUM), EC 4.2.1.2
   Fumarate + H2O <-> L-Malate  (cytosol)
   Genes: fumC [BSU33040]

3. Malate dehydrogenase (MDH), EC 1.1.1.37, 1.1.1.299
   L-Malate + Nicotinamide adenine dinucleotide <-> H+ + Nicotinamide adenine dinucleotide - reduced + Oxaloacetate  (cytosol)
   Genes: mdh [BSU29120]

4. Citrate synthase (CS), EC 2.3.3.16, 2.3.3.1, 2.3.3.3
   Acetyl-CoA + H2O + Oxaloacetate -> Citrate + Coenzyme A + H+  (cytosol)
   Genes: citA [BSU09440] or citZ [BSU29140]

5. Aconitate hydratase (ACONT), EC 4.2.1.3
   Citrate <-> Isocitrate  (cytosol)
   Genes: citB [BSU18000]

6. Isocitrate dehydrogenase (NADP) (ICDHyr), EC 1.1.1.42
   Isocitrate + Nicotinamide adenine dinucleotide phosphate <-> 2-Oxoglutarate + CO2 + Nicotinamide adenine dinucleotide phosphate - reduced  (cytosol)
   Genes: icd [BSU29130]

7. 2-Oxogluterate dehydrogenase (AKGDH), EC 1.2.1.52, 2.3.1.61, 1.8.1.4, 1.2.4.2
   2-Oxoglutarate + Coenzyme A + Nicotinamide adenine dinucleotide -> CO2 + Nicotinamide adenine dinucleotide - reduced + Succinyl-CoA  (cytosol)
   Genes: odhA [BSU19370] and odhB [BSU19360] and pdhD [BSU14610]

8. Succinyl-CoA synthetase (ADP-forming) (SUCOAS), EC 6.2.1.5
   ATP + Coenzyme A + Succinate <-> ADP + Phosphate + Succinyl-CoA  (cytosol)
   Genes: sucC [BSU16090] and sucD [BSU16100]